Galactose metabolism in Streptomyces coelicolor A3(2)
Subsystem of modelS_change4_glutamate_glutamine_130917_rev_GLUDxi_GLUDyi (tjasakumelj/gem_sco), a genome-scale metabolic model of Streptomyces coelicolor A3(2). It holds 8 reactions and 6 genes.
The model file names no subsystems; reactions are grouped by the subsystem or pathway that their identifiers have in BiGG, VMH, KEGG or MetaCyc, so a group may be only a fragment of its pathway.

reaction | equation | compartment | EC | gene rule | PMID
epimelibiose galactohydrolase | H2O + Epimelibiose => D-Galactose + D-Mannose | cytoplasm | 3.2.1.22 | SCO0274 or SCO0541 | -
D-galactose 1-epimerase | D-Galactose => alpha-D-Galactose | cytoplasm | - | SCO2393 and SCO2407 | -
ATP:alpha-D-galactose 1-phosphotransferase | ATP + alpha-D-Galactose => H+ + ADP + alpha-D-Galactose 1-phosphate | cytoplasm | - | SCO3136 | -
galactose-6-phosphate isomerase | D-Galactose 6-phosphate <=> D-Tagatose 6-phosphate | cytoplasm | - | SCO5849 | -
1-alpha-D-Galactosyl-myo-inositol galactohydrolase | H2O + 1-alpha-D-Galactosyl-myo-inositol => D-Galactose + myo-Inositol | cytoplasm | 3.2.1.22 | SCO0274 or SCO0541 | -
galactosylglycerol galactohydrolase | H2O + Galactosylglycerol => Glycerol + D-Galactose | cytoplasm | 3.2.1.22 | SCO0274 or SCO0541 | -
melibiitol galactohydrolase | H2O + Melibiitol => D-Galactose + D-Sorbitol | cytoplasm | 3.2.1.22 | SCO0274 or SCO0541 | -
raffinose galactohydrolase | H2O + Raffinose => D-Galactose + Sucrose | cytoplasm | 3.2.1, 3.2.1.22 | SCO0274 or SCO0541 | -

Genes: SCO0274, SCO0541, SCO5849, SCO3136, SCO2393, SCO2407